Cysteine and methionine metabolism in Faecalitalea cylindroides T2-87
Subsystem of 717960.3 (emmamglass/Bacterial_Pathogens_GENRE_Database), a genome-scale metabolic model of Faecalitalea cylindroides T2-87. It holds 19 reactions and 27 genes.
The model file names no subsystems; reactions are grouped by the subsystem or pathway that their identifiers have in BiGG, VMH, KEGG or MetaCyc, so a group may be only a fragment of its pathway.
Identifiers like euc:EC1_14430 are KEGG genes, often of other species, which seem to stand in for this genome's matching genes.

1. S-(5-deoxy-D-ribos-5-yl)-L-homocysteine homocysteine-lyase[(4S)-4,5-dihydroxypentan-2,3-dione-forming] (rxn14169_c), EC 4.4.1.21
   S-Ribosylhomocysteine => N-(3-Oxododecanoyl)homoserine lactone + Homocysteine  (cytosol)
   Genes: euc:EC1_14430

2. Serine Acetyltransferase (rxn27109_c), EC 2.3.1.30
   L-Serine + Acetyl-CoA <=> O-Acetyl-L-serine + CoA  (cytosol)
   Genes: aarg:Aargi30884_02110

3. Cysteine Synthase (rxn32343_c), EC 2.5.1.47, 2.5.1.65
   H2S + O-Acetyl-L-serine => Acetate + L-Cysteine  (cytosol)
   Genes: euc:EC1_16920

4. CGT (rxn34671_c), EC 2.6.1.1, 2.6.1.3
   Mercaptopyruvate + L-Glutamate <=> L-Cysteine + 2-Oxoglutarate  (cytosol)
   Genes: agl:PYTT_2265 or tte:TTE1368

5. L-Cysteate:2-oxoglutarate aminotransferase (rxn33740_c), EC 2.6.1.1
   L-Cysteate + 2-Oxoglutarate <=> 3-Sulfopyruvate + L-Glutamate  (cytosol)
   Genes: agl:PYTT_2265 or tte:TTE1368

6. 3-Sulfino-L-Alanine:2-Oxoglutarate Aminotransferase (rxn33295_c), EC 2.6.1.1
   3-Sulfinoalanine + 2-Oxoglutarate <=> 3-Sulfinopyruvate + L-Glutamate  (cytosol)
   Genes: agl:PYTT_2265 or tte:TTE1368

7. 2-keto-4-methylthiobutyrate transamination (rxn32249_c), EC 2.6.1.5, 2.6.1.57
   4-methylthio 2-oxobutyrate + L-Glutamate <=> 2-Oxoglutarate + L-Methionine  (cytosol)
   Genes: mdv:C5Q96_00430 or erb:A4V01_01510

8. Methionine Adenosyltransferase (rxn28979_c), EC 2.5.1.6
   H2O + ATP + L-Methionine => Phosphate + PPi + S-Adenosyl-L-methionine + H+  (cytosol)
   Genes: euc:EC1_17700 or coo:CCU_03990 or euc:EC1_20850

9. DNA (cytosine-5-)-methyltransferase (rxn35283_c), EC 2.1.1.37
   DNA cytosine + S-Adenosyl-L-methionine <=> DNA 5-methylcytosine + S-Adenosyl-homocysteine + H+  (cytosol)
   Genes: gle:CJD39_08640 or amij:EQM06_00700 or nmd:NMBG2136_0292 or anr:Ana3638_05625 or cfc:CFLV_04935 or euc:EC1_20750 or blab:EYS05_05615 or rch:RUM_11950 or hpys:HPSA20_0063

10. L-Methionine methanethiol-lyase (deaminating) (rxn30731_c), EC 4.4.1.11
   H2O + L-Methionine => MTTL + NH3 + 2-Oxobutyrate  (cytosol)
   Genes: pste:PSTEL_09130

11. L-methionine:oxidized-thioredoxin S-oxidoreductase (rxn06077_c), EC 1.8.4.13, 1.8.4.14
   H2O + L-Methionine + trdox <=> L-Methionine S-oxide + trdrd  (cytosol)
   Genes: euc:EC1_13470

12. L-Cysteine Hydrogen-Sulfide-Lyase (Deaminating; Pyruvate-Forming) (rxn33352_c), EC 4.1.99.1, 4.4.1.1, 4.4.1.28
   H2O + L-Cysteine => NH3 + Pyruvate + H+ + H2S  (cytosol)
   Genes: mfs:MFS40622_1642 or tta:Theth_1508 or mfe:Mefer_1194

13. L-Cystine L-Cysteine-Lyase (Deaminating) (rxn01735_c), EC 4.4.1.1, 4.4.1.8
   L-Cystine + H2O <=> Thiocysteine + NH3 + Pyruvate  (cytosol)
   Genes: tta:Theth_1508

14. L-Cysteine:Nad+ Oxidoreductase (rxn00644_c), EC 1.8.1.6
   NAD + 2 L-Cysteine <=> NADH + H+ + L-Cystine  (cytosol)

15. Homoserine O-Succinyltransferase (rxn33981_c), EC 2.3.1.46
   Succinyl-CoA + L-Homoserine => O-Succinyl-L-homoserine + CoA  (cytosol)
   Genes: mev:Metev_1354

16. Acetyl-CoA:L-homoserine O-acetyltransferase (rxn01303_c), EC 2.3.1.31
   Acetyl-CoA + L-Homoserine => O-Acetyl-L-homoserine + CoA  (cytosol)
   Genes: mev:Metev_1354

17. S-Methyl-5'-Thioadenosine:Phosphate S-Methyl-5-Thio-Alpha-D-Ribosyl-Transferase (rxn01022_c), EC 2.4.2.28
   methylthioribose-1-phosphate + Adenine => 5-Methylthioadenosine + Phosphate  (cytosol)
   Genes: thef:E1B22_09150

18. Beta-cystathionase (rxn30634_c), EC 4.4.1.8
   (2R)-2-azaniumyl-4-{[(2R)-2-azaniumyl-2-carboxylatoethyl]sulfanyl}butanoate + H2O => NH3 + Pyruvate + Homocysteine  (cytosol)
   Genes: tta:Theth_1508

19. L-Serine hydro-lyase (deaminating) (rxn00426_c), EC 4.3.1.17
   L-Serine <=> Dehydroalanine + H2O  (cytosol)
   Genes: euc:EC1_07510